Vitamin B6 metabolism in Staphylococcus aureus subsp aureus ATCC 51811
Subsystem of AGORA2 Staphylococcus aureus subsp aureus ATCC 51811, a genome-scale metabolic model of Staphylococcus aureus subsp aureus ATCC 51811, version 2.01. It holds 3 reactions and 4 genes.

1. 4-Hydroxy-L-threonine synthase (4HTHRS), EC 4.2.3.1
   H2O + O-Phospho-4-hydroxy-L-threonine => 4-Hydroxy-L-threonine + phosphate  (cytosol)
   Genes: HMPREF0782_RS06945

2. Erythronate 4-phosphate (4per) dehydrogenase (PERD), EC 1.1.1.290
   4-Phospho-D-erythronate + NAD+ <=> H+ + NADH + 2-Oxo-3-hydroxy-4-phosphobutanoate  (cytosol)
   Genes: 762962.3.265_4.peg

3. Pyridoxine biosynthesis glutamine amidotransferase (PLPS), EC 2.4.2.-
   Glyceraldehyde 3-phosphate + L-glutamine + D-ribulose 5-phosphate(2-) => L-glutamate + 3 H2O + H+ + phosphate + Pyridoxal 5-phosphate  (cytosol)
   Genes: HMPREF0782_RS10500 or HMPREF0782_RS10505